Acyl-CoA hydrolysis in Homo sapiens
Subsystem of blankName (bsc-life/mteapy), a genome-scale metabolic model of Homo sapiens. It holds 64 reactions and 8 genes.

reaction | equation | compartment | EC | gene rule | PMID
MAR00154 | H2O + propanoyl-CoA → CoA + H+ + propanoate | cytosol | 3.1.2.2 | ACOT7 or ACOT2 or ACOT9 or BAAT or ACOT4 or ACOT1 or ACOT6 | 11013297, 11013297
MAR00189 | H2O + lauroyl-CoA → CoA + H+ + lauric acid | cytosol | 3.1.2.2 | ACOT7 or ACOT2 or BAAT or ACOT4 or ACOT1 or ACOT6 | -
MAR00193 | H2O + tridecanoyl-CoA → CoA + H+ + tridecylic acid | cytosol | 3.1.2.2 | ACOT7 or ACOT2 or BAAT or ACOT4 or ACOT1 or ACOT6 | -
MAR00197 | H2O + myristoyl-CoA → CoA + H+ + myristic acid | cytosol | 3.1.2.2 | ACOT7 or ACOT2 or BAAT or ACOT4 or ACOT1 or ACOT6 | -
MAR00201 | (9E)-tetradecenoyl-CoA + H2O → (9E)-tetradecenoic acid + CoA + H+ | cytosol | 3.1.2.2 | ACOT7 or ACOT2 or BAAT or ACOT4 or ACOT1 or ACOT6 | -
MAR00206 | (7Z)-tetradecenoyl-CoA + H2O → (7Z)-tetradecenoic acid + CoA + H+ | cytosol | 3.1.2.2 | ACOT7 or ACOT2 or BAAT or ACOT4 or ACOT1 or ACOT6 | -
MAR00210 | 5-tetradecenoyl-CoA + H2O → CoA + H+ + physeteric acid | cytosol | 3.1.2.2 | ACOT7 or ACOT2 or BAAT or ACOT4 or ACOT1 or ACOT6 | -
MAR00214 | H2O + pentadecanoyl-CoA → CoA + H+ + pentadecylic acid | cytosol | 3.1.2.2 | ACOT7 or ACOT2 or BAAT or ACOT4 or ACOT1 or ACOT6 | -
MAR00223: palmitoyl-CoA hydrolase | H2O + palmitoyl-CoA → CoA + H+ + palmitate | cytosol | 3.1.2.2 | ACOT7 or ACOT2 or BAAT or ACOT4 or ACOT1 or ACOT6 | -
MAR00230 | H2O + palmitoleoyl-CoA → CoA + H+ + palmitolate | cytosol | 3.1.2.2 | ACOT7 or ACOT2 or BAAT or ACOT4 or ACOT1 or ACOT6 | -
MAR00234 | 7-hexadecenoyl-CoA + H2O → 7-palmitoleic acid + CoA + H+ | cytosol | 3.1.2.2 | ACOT7 or ACOT2 or BAAT or ACOT4 or ACOT1 or ACOT6 | -
MAR00238 | H2O + heptadecanoyl-CoA → CoA + H+ + margaric acid | cytosol | 3.1.2.2 | ACOT7 or ACOT2 or BAAT or ACOT4 or ACOT1 or ACOT6 | -
MAR00242 | (10Z)-heptadecenoyl-CoA + H2O → (10Z)-heptadecenoic acid + CoA + H+ | cytosol | 3.1.2.2 | ACOT7 or ACOT2 or BAAT or ACOT4 or ACOT1 or ACOT6 | -
MAR00246 | 9-heptadecenoyl-CoA + H2O → 9-heptadecylenic acid + CoA + H+ | cytosol | 3.1.2.2 | ACOT7 or ACOT2 or BAAT or ACOT4 or ACOT1 or ACOT6 | -
MAR00250: stearoyl-CoA hydrolase | H2O + stearoyl-CoA → CoA + H+ + stearate | cytosol | 3.1.2.2 | ACOT7 or ACOT2 or BAAT or ACOT4 or ACOT1 or ACOT6 | 10092594, 9153233, 16103133, 16940157, 16103133, 16940157, 10578051, 16103133, 16940157, 16103133, 16940157, 16103133, 16940157, 16940157
MAR00256 | (13Z)-octadecenoyl-CoA + H2O → (13Z)-octadecenoic acid + CoA + H+ | cytosol | 3.1.2.2 | ACOT7 or ACOT2 or BAAT or ACOT4 or ACOT1 or ACOT6 | -
MAR00260 | cis-vaccenoyl-CoA + H2O → cis-vaccenic acid + CoA + H+ | cytosol | 3.1.2.2 | ACOT7 or ACOT2 or BAAT or ACOT4 or ACOT1 or ACOT6 | -
MAR00264 | H2O + oleoyl-CoA → CoA + H+ + oleate | cytosol | 3.1.2.2 | ACOT7 or ACOT2 or BAAT or ACOT4 or ACOT1 or ACOT6 | -
MAR00268 | (9E)-octadecenoyl-CoA + H2O → CoA + elaidate + H+ | cytosol | 3.1.2.2 | ACOT7 or ACOT2 or BAAT or ACOT4 or ACOT1 or ACOT6 | -
MAR00272 | (7Z)-octadecenoyl-CoA + H2O → (7Z)-octadecenoic acid + CoA + H+ | cytosol | 3.1.2.2 | ACOT7 or ACOT2 or BAAT or ACOT4 or ACOT1 or ACOT6 | -
MAR00276 | (6Z,9Z)-octadecadienoyl-CoA + H2O → (6Z,9Z)-octadecadienoic acid + CoA + H+ | cytosol | 3.1.2.2 | ACOT7 or ACOT2 or BAAT or ACOT4 or ACOT1 or ACOT6 | -
MAR00280 | H2O + nonadecanoyl-CoA → CoA + H+ + nonadecylic acid | cytosol | 3.1.2.2 | ACOT7 or ACOT2 or BAAT or ACOT4 or ACOT1 or ACOT6 | -
MAR00284: Icosanoyl-CoA hydrolase | eicosanoyl-CoA + H2O → CoA + eicosanoate + H+ | cytosol | 3.1.2.2 | ACOT7 or ACOT2 or BAAT or ACOT4 or ACOT1 or ACOT6 | 10092594, 9153233, 16103133, 16940157, 16103133, 16940157, 10578051, 16103133, 16940157, 16103133, 16940157, 16103133, 16940157, 16940157
MAR00290 | (13Z)-eicosenoyl-CoA + H2O → (13Z)-eicosenoic acid + CoA + H+ | cytosol | 3.1.2.2 | ACOT7 or ACOT2 or BAAT or ACOT4 or ACOT1 or ACOT6 | -
MAR00294 | (11Z)-eicosenoyl-CoA + H2O → cis-gondoic acid + CoA + H+ | cytosol | 3.1.2.2 | ACOT7 or ACOT2 or BAAT or ACOT4 or ACOT1 or ACOT6 | -
MAR00298 | 9-eicosenoyl-CoA + H2O → 9-eicosenoic acid + CoA + H+ | cytosol | 3.1.2.2 | ACOT7 or ACOT2 or BAAT or ACOT4 or ACOT1 or ACOT6 | -
MAR00302 | (8Z,11Z)-eicosadienoyl-CoA + H2O → 8,11-eicosadienoic acid + CoA + H+ | cytosol | 3.1.2.2 | ACOT7 or ACOT2 or BAAT or ACOT4 or ACOT1 or ACOT6 | -
MAR00306 | (5Z,8Z,11Z)-eicosatrienoyl-CoA + H2O → CoA + H+ + mead acid | cytosol | 3.1.2.2 | ACOT7 or ACOT2 or BAAT or ACOT4 or ACOT1 or ACOT6 | -
MAR00310 | H2O + heneicosanoyl-CoA → CoA + H+ + heneicosanoic acid | cytosol | 3.1.2.2 | ACOT7 or ACOT2 or BAAT or ACOT4 or ACOT1 or ACOT6 | -
MAR00314 | docosanoyl-CoA + H2O → behenic acid + CoA + H+ | cytosol | 3.1.2.2 | ACOT7 or ACOT2 or BAAT or ACOT4 or ACOT1 or ACOT6 | 10092594, 9153233, 16103133, 16940157, 16103133, 16940157, 10578051, 16103133, 16940157, 16103133, 16940157, 16103133, 16940157, 16940157
MAR00320 | (13Z)-docosenoyl-CoA + H2O → cis-erucic acid + CoA + H+ | cytosol | 3.1.2.2 | ACOT7 or ACOT2 or BAAT or ACOT4 or ACOT1 or ACOT6 | -
MAR00324 | (11Z)-docosenoyl-CoA + H2O → cis-cetoleic acid + CoA + H+ | cytosol | 3.1.2.2 | ACOT7 or ACOT2 or BAAT or ACOT4 or ACOT1 or ACOT6 | -
MAR00328 | H2O + tricosanoyl-CoA → CoA + H+ + tricosanoic acid | cytosol | 3.1.2.2 | ACOT7 or ACOT2 or BAAT or ACOT4 or ACOT1 or ACOT6 | -
MAR00332 | H2O + tetracosanoyl-CoA → CoA + H+ + lignocerate | cytosol | 3.1.2.2 | ACOT7 or ACOT2 or BAAT or ACOT4 or ACOT1 or ACOT6 | 10092594, 9153233, 16103133, 16940157, 16103133, 16940157, 10578051, 16103133, 16940157, 16103133, 16940157, 16103133, 16940157, 16940157
MAR00338 | (15Z)-tetracosenoyl-CoA + H2O → CoA + H+ + nervonic acid | cytosol | 3.1.2.2 | ACOT7 or ACOT2 or BAAT or ACOT4 or ACOT1 or ACOT6 | -
MAR00342 | H2O + hexacosanoyl-CoA → cerotic acid + CoA + H+ | cytosol | 3.1.2.2 | ACOT7 or ACOT2 or BAAT or ACOT4 or ACOT1 or ACOT6 | -
MAR00346 | H2O + hexacosenoyl-CoA → CoA + H+ + ximenic acid | cytosol | 3.1.2.2 | ACOT7 or ACOT2 or BAAT or ACOT4 or ACOT1 or ACOT6 | -
MAR00350 | H2O + linolenoyl-CoA → CoA + H+ + linolenate | cytosol | 3.1.2.2 | ACOT7 or ACOT2 or BAAT or ACOT4 or ACOT1 or ACOT6 | -
MAR00354 | (6Z,9Z,12Z,15Z)-octadecatetraenoyl-CoA + H2O → CoA + H+ + stearidonic acid | cytosol | 3.1.2.2 | ACOT7 or ACOT2 or BAAT or ACOT4 or ACOT1 or ACOT6 | -
MAR00358 | (8Z,11Z,14Z,17Z)-eicosatetraenoyl-CoA + H2O → CoA + H+ + omega-3-arachidonic acid | cytosol | 3.1.2.2 | ACOT7 or ACOT2 or BAAT or ACOT4 or ACOT1 or ACOT6 | -
MAR00362: (5Z,8Z,11Z,14Z,17Z)-icosapentaenoyl-CoA hydrolase | (5Z,8Z,11Z,14Z,17Z)-eicosapentaenoyl-CoA + H2O → CoA + EPA + H+ | cytosol | 3.1.2.2 | ACOT7 or ACOT2 or BAAT or ACOT4 or ACOT1 or ACOT6 | -
MAR00366 | (7Z,10Z,13Z,16Z,19Z)-docosapentaenoyl-CoA + H2O → CoA + DPA + H+ | cytosol | 3.1.2.2 | ACOT7 or ACOT2 or BAAT or ACOT4 or ACOT1 or ACOT6 | -
MAR00370 | (9Z,12Z,15Z,18Z,21Z)-tetracosapentaenoyl-CoA + H2O → (9Z,12Z,15Z,18Z,21Z)-TPA + CoA + H+ | cytosol | 3.1.2.2 | ACOT7 or ACOT2 or BAAT or ACOT4 or ACOT1 or ACOT6 | -
MAR00374 | (6Z,9Z,12Z,15Z,18Z,21Z)-tetracosahexaenoyl-CoA + H2O → (6Z,9Z,12Z,15Z,18Z,21Z)-THA + CoA + H+ | cytosol | 3.1.2.2 | ACOT7 or ACOT2 or BAAT or ACOT4 or ACOT1 or ACOT6 | -
MAR00378 | (4Z,7Z,10Z,13Z,16Z,19Z)-docosahexaenoyl-CoA + H2O → CoA + DHA + H+ | cytosol | 3.1.2.2 | ACOT7 or ACOT2 or BAAT or ACOT4 or ACOT1 or ACOT6 | -
MAR00382 | (11Z,14Z,17Z)-eicosatrienoyl-CoA + H2O → (11Z,14Z,17Z)-eicosatrienoic acid + CoA + H+ | cytosol | 3.1.2.2 | ACOT7 or ACOT2 or BAAT or ACOT4 or ACOT1 or ACOT6 | -
MAR00386 | 13,16,19-docosatrienoyl-CoA + H2O → 13,16,19-docosatrienoic acid + CoA + H+ | cytosol | 3.1.2.2 | ACOT7 or ACOT2 or BAAT or ACOT4 or ACOT1 or ACOT6 | -
MAR00390 | 10,13,16,19-docosatetraenoyl-CoA + H2O → 10,13,16,19-docosatetraenoic acid + CoA + H+ | cytosol | 3.1.2.2 | ACOT7 or ACOT2 or BAAT or ACOT4 or ACOT1 or ACOT6 | -
MAR00394 | 12,15,18,21-tetracosatetraenoyl-CoA + H2O → 12,15,18,21-tetracosatetraenoic acid + CoA + H+ | cytosol | 3.1.2.2 | ACOT7 or ACOT2 or BAAT or ACOT4 or ACOT1 or ACOT6 | -
MAR00398: Linoleoyl-CoA hydrolase | H2O + linoleoyl-CoA → CoA + H+ + linoleate | cytosol | 3.1.2.2 | ACOT7 or ACOT2 or BAAT or ACOT4 or ACOT1 or ACOT6 | -
MAR00402 | gamma-linolenoyl-CoA + H2O → CoA + gamma-linolenate + H+ | cytosol | 3.1.2.2 | ACOT7 or ACOT2 or BAAT or ACOT4 or ACOT1 or ACOT6 | -
MAR00406 | dihomo-gamma-linolenoyl-CoA + H2O → CoA + dihomo-gamma-linolenate + H+ | cytosol | 3.1.2.2 | ACOT7 or ACOT2 or BAAT or ACOT4 or ACOT1 or ACOT6 | -
MAR00410 | arachidonyl-CoA + H2O → arachidonate + CoA + H+ | cytosol | 3.1.2.2 | ACOT7 or ACOT2 or BAAT or ACOT4 or ACOT1 or ACOT6 | -
MAR00414 | (7Z,10Z,13Z,16Z)-docosatetraenoyl-CoA + H2O → adrenic acid + CoA + H+ | cytosol | 3.1.2.2 | ACOT7 or ACOT2 or BAAT or ACOT4 or ACOT1 or ACOT6 | -
MAR00418 | (9Z,12Z,15Z,18Z)-tetracosatetraenoyl-CoA + H2O → (9Z,12Z,15Z,18Z)-TTA + CoA + H+ | cytosol | 3.1.2.2 | ACOT7 or ACOT2 or BAAT or ACOT4 or ACOT1 or ACOT6 | -
MAR00422 | (6Z,9Z,12Z,15Z,18Z)-tetracosapentaenoyl-CoA + H2O → (6Z,9Z,12Z,15Z,18Z)-TPA + CoA + H+ | cytosol | 3.1.2.2 | ACOT7 or ACOT2 or BAAT or ACOT4 or ACOT1 or ACOT6 | -
MAR00426 | (4Z,7Z,10Z,13Z,16Z)-docosapentaenoyl-CoA + H2O → (4Z,7Z,10Z,13Z,16Z)-DPA + CoA + H+ | cytosol | 3.1.2.2 | ACOT7 or ACOT2 or BAAT or ACOT4 or ACOT1 or ACOT6 | -
MAR00430 | (11Z,14Z)-eicosadienoyl-CoA + H2O → (11Z,14Z)-eicosadienoic acid + CoA + H+ | cytosol | 3.1.2.2 | ACOT7 or ACOT2 or BAAT or ACOT4 or ACOT1 or ACOT6 | -
MAR00434 | (13Z,16Z)-docosadienoyl-CoA + H2O → (13Z,16Z)-docosadienoic acid + CoA + H+ | cytosol | 3.1.2.2 | ACOT7 or ACOT2 or BAAT or ACOT4 or ACOT1 or ACOT6 | -
MAR00438 | 10,13,16-docosatrienoyl-CoA + H2O → 10,13,16-docosatriynoic acid + CoA + H+ | cytosol | 3.1.2.2 | ACOT7 or ACOT2 or BAAT or ACOT4 or ACOT1 or ACOT6 | -
MAR03009 | H2O + propanoyl-CoA → CoA + H+ + propanoate | peroxisome | 3.1.2.2 | ACOT7 or ACOT2 or BAAT or ACOT4 or ACOT1 or ACOT6 | 11013297, 11013297
MAR03475: Acetyl-CoA hydrolase | acetyl-CoA + H2O → acetate + CoA + H+ | peroxisome | 3.1.2.27 | ACOT8 | 10092594, 16756494
MAR03476: Formyl-CoA hydrolase | formyl-CoA + H2O → CoA + formate + H+ | peroxisome | - | - | 9166898
MAR03477: Formyl-CoA hydrolase | formyl-CoA + H2O → CoA + formate + H+ | cytosol | - | - | 9166898

Genes: ACOT7, ACOT2, ACOT9, BAAT, ACOT4, ACOT1, ACOT6, ACOT8